One subsystem of AGORA2 Paraclostridium bifermentans ATCC 638, a genome-scale metabolic model of Paraclostridium bifermentans ATCC 638, version 2.01: 22 reactions and 18 genes.
Reactions are grouped by the subsystem they have in other AGORA2 strains.

1. Carbamoyl-Phosphate Synthase (Glutamine-Hydrolysing), EC 6.3.5.5
   2 ATP + L-glutamine + H2O + Bicarbonate => 2 ADP + Carbamoyl phosphate + L-glutamate + 2 H+ + phosphate  (cytoplasm)
   Genes: Paraclostridium_bifermentans_ATCC_638__.RAST.CDS.3187 and Paraclostridium_bifermentans_ATCC_638__.RAST.CDS.3188
   Rhea 18636; KEGG R00575; MetaNetX MNXR96485

2. aspartate carbamoyltransferase, EC 2.1.3.2
   L-aspartate + Carbamoyl phosphate => N-Carbamoyl-L-aspartate + H+ + phosphate  (cytoplasm)
   Genes: Paraclostridium_bifermentans_ATCC_638__.RAST.CDS.155
   Rhea 20016; KEGG R01397; MetaNetX MNXR96080

3. Dihydroorotase, EC 3.5.2.3
   (S)-dihydroorotate + H2O <=> N-Carbamoyl-L-aspartate + H+  (cytoplasm)
   Genes: Paraclostridium_bifermentans_ATCC_638__.RAST.CDS.156
   Rhea 24299; KEGG R01993; MetaNetX MNXR97428

4. dihydoorotic acid dehydrogenase (quinone8), EC 1.3.5.2
   (S)-dihydroorotate + Ubiquinone-8 => Orotate + Ubiquinol-8  (cytoplasm)
   Genes: (Paraclostridium_bifermentans_ATCC_638__.RAST.CDS.158 or Paraclostridium_bifermentans_ATCC_638__.RAST.CDS.2914) and Paraclostridium_bifermentans_ATCC_638__.RAST.CDS.157
   MetaNetX MNXR68704

5. Orotidine-5-phosphate pyrophosphate phosphoribosyltransferase, EC 2.4.2.10
   Orotate + 5-Phospho-alpha-D-ribose 1-diphosphate => Orotidine 5-phosphate + Diphosphate  (cytoplasm)
   Genes: Paraclostridium_bifermentans_ATCC_638__.RAST.CDS.159
   MetaNetX MNXR69599

6. Orotidine-5-Phosphate Decarboxylase, EC 4.1.1.23
   H+ + Orotidine 5-phosphate => CO2 + UMP  (cytoplasm)
   Genes: Paraclostridium_bifermentans_ATCC_638__.RAST.CDS.3189
   Rhea 11599; KEGG R00965; MetaNetX MNXR102190

7. dihydroorotic acid (menaquinone-8), EC 1.3.5.2
   (S)-dihydroorotate + Menaquinone 8 => Menaquinol 8 + Orotate  (cytoplasm)
   Genes: Paraclostridium_bifermentans_ATCC_638__.RAST.CDS.157 and (Paraclostridium_bifermentans_ATCC_638__.RAST.CDS.158 or Paraclostridium_bifermentans_ATCC_638__.RAST.CDS.2914)
   MetaNetX MNXR26702

8. Uridine Kinase (ATP:Uridine), EC 2.7.1.213, 2.7.1.48
   ATP + Uridine => ADP + H+ + UMP  (cytoplasm)
   Genes: Paraclostridium_bifermentans_ATCC_638__.RAST.CDS.2620 or Paraclostridium_bifermentans_ATCC_638__.RAST.CDS.283
   KEGG R00964; MetaNetX MNXR105162

9. cytidine kinase (dCTP:Cytidine), EC 2.7.1.48
   Cytidine + dCTP => CMP + dCDP + H+  (cytoplasm)
   Genes: Paraclostridium_bifermentans_ATCC_638__.RAST.CDS.2620
   MetaNetX MNXR73903

10. cytidine kinase (dUTP:Cytidine), EC 2.7.1.48
   Cytidine + dUTP => CMP + dUDP + H+  (cytoplasm)
   Genes: Paraclostridium_bifermentans_ATCC_638__.RAST.CDS.2620
   MetaNetX MNXR73904

11. cytidine kinase (dATP:Cytidine), EC 2.7.1.48
   Cytidine + dATP => CMP + dADP + H+  (cytoplasm)
   Genes: Paraclostridium_bifermentans_ATCC_638__.RAST.CDS.2620
   MetaNetX MNXR59265

12. cytidine kinase (dGTP:Cytidine), EC 2.7.1.48
   Cytidine + dGTP => CMP + dGDP + H+  (cytoplasm)
   Genes: Paraclostridium_bifermentans_ATCC_638__.RAST.CDS.2620
   MetaNetX MNXR73843

13. cytidine kinase (dTTP:Cytidine), EC 2.7.1.48
   Cytidine + dTTP => CMP + dTDP + H+  (cytoplasm)
   Genes: Paraclostridium_bifermentans_ATCC_638__.RAST.CDS.2620
   MetaNetX MNXR73844

14. uridine kinase (GTP:Uridine), EC 2.7.1.48
   GTP + Uridine => GDP + H+ + UMP  (cytoplasm)
   Genes: Paraclostridium_bifermentans_ATCC_638__.RAST.CDS.2620 or Paraclostridium_bifermentans_ATCC_638__.RAST.CDS.283
   KEGG R00968; MetaNetX MNXR105163

15. uridine kinase (ITP:Uridine), EC 2.7.1.48
   ITP(3-) + Uridine => H+ + IDP(3-) + UMP  (cytoplasm)
   Genes: Paraclostridium_bifermentans_ATCC_638__.RAST.CDS.2620 or Paraclostridium_bifermentans_ATCC_638__.RAST.CDS.283
   KEGG R00970; MetaNetX MNXR105164

16. uridine kinase (UTP:Uridine), EC 2.7.1.48
   Uridine + UTP => H+ + UDP + UMP  (cytoplasm)
   Genes: Paraclostridium_bifermentans_ATCC_638__.RAST.CDS.2620
   MetaNetX MNXR73712

17. uridine kinase (dCTP:Uridine), EC 2.7.1.48
   dCTP + Uridine => dCDP + H+ + UMP  (cytoplasm)
   Genes: Paraclostridium_bifermentans_ATCC_638__.RAST.CDS.2620
   MetaNetX MNXR73895

18. uridine kinase (dUTP:Uridine), EC 2.7.1.48
   dUTP + Uridine => dUDP + H+ + UMP  (cytoplasm)
   Genes: Paraclostridium_bifermentans_ATCC_638__.RAST.CDS.2620
   MetaNetX MNXR73896

19. uridine kinase (dATP:Uridine), EC 2.7.1.48
   dATP + Uridine => dADP + H+ + UMP  (cytoplasm)
   Genes: Paraclostridium_bifermentans_ATCC_638__.RAST.CDS.2620
   MetaNetX MNXR59266

20. uridine kinase (dGTP:Uridine), EC 2.7.1.48
   dGTP + Uridine => dGDP + H+ + UMP  (cytoplasm)
   Genes: Paraclostridium_bifermentans_ATCC_638__.RAST.CDS.2620
   MetaNetX MNXR73814

21. uridine kinase (dTTP:Uridine), EC 2.7.1.48
   dTTP + Uridine => dTDP + H+ + UMP  (cytoplasm)
   Genes: Paraclostridium_bifermentans_ATCC_638__.RAST.CDS.2620
   MetaNetX MNXR73845

22. yUMP synthetase, EC 4.2.1.70
   alpha-D-Ribose 5-phosphate + uracil <=> H2O + Pseudouridine 5-phosphate  (cytoplasm)
   Genes: (Paraclostridium_bifermentans_ATCC_638__.RAST.CDS.930 and (Paraclostridium_bifermentans_ATCC_638__.RAST.CDS.2162 or Paraclostridium_bifermentans_ATCC_638__.RAST.CDS.69)) or (unknown gene and Paraclostridium_bifermentans_ATCC_638__.RAST.CDS.272 and (Paraclostridium_bifermentans_ATCC_638__.RAST.CDS.2698 or Paraclostridium_bifermentans_ATCC_638__.RAST.CDS.640) and Paraclostridium_bifermentans_ATCC_638__.RAST.CDS.1835 and unknown genes
   MetaNetX MNXR70083

Subsystem: Pyrimidine synthesis